B_wexlerae (DriesClose/Validation-PaRMMoSaHN): starch degradation V
Organism: an organism or community that the file does not name
12 reactions and 7 genes.

reaction | equation | compartment | EC | gene rule | PMID
rxn00778_c0: D-Ribose 1,5-phosphomutase | Ribose 1-phosphate ⇌ ribose-5-phosphate | cytosol | 5.4.2.7, 2.7.5.6 | KMAKEL_07510 or KMAKEL_08225 | -
rxn02379_c0: alpha-D-Hexose 1-phosphate 1,6-phosphomutase | alpha-D-Hexose 1-phosphate ⇌ alpha-D-Hexose 6-phosphate | cytosol | 5.4.2.2, 2.7.5.1 | KMAKEL_07510 | -
rxn06096_c0: 1,4-alpha-D-Glucan:orthophosphate alpha-D-glucosyltransferase | Phosphate + Starch → Glucose-1-phosphate + Amylose | cytosol | 2.4.1.1 | KMAKEL_06790 or KMAKEL_07480 | -
rxn00704_c0: alpha-D-Glucose 1-phosphate 1,6-phosphomutase | Glucose-1-phosphate ⇌ D-glucose-6-phosphate | cytosol | 5.4.2.2, 2.7.5.1 | KMAKEL_07510 | -
rxn10363_c0: glycogen phosphorylase | Phosphate + branching glycogen ⇌ Glucose-1-phosphate + glycogen(n-1)branch | cytosol | 2.4.1.1 | KMAKEL_06790 or KMAKEL_07480 | -
rxn12204_c0: alpha-D-glucose 1,6-phosphomutase | Glucose-1-phosphate ⇌ beta-D-Glucose 6-phosphate | cytosol | 5.4.2.2, 2.7.5.1 | KMAKEL_07510 | -
rxn08126_c0: Amylomaltase (maltotriose) | Maltose + Amylotriose ⇌ D-Glucose + Maltotetraose | cytosol | 2.4.1.25, 2.4.1.3 | KMAKEL_11715 or KMAKEL_13490 or KMAKEL_13500 | -
rxn08127_c0: Amylomaltase (maltotetraose) | Maltose + Maltotetraose ⇌ D-Glucose + Maltopentaose | cytosol | 2.4.1.25, 2.4.1.3 | KMAKEL_11715 or KMAKEL_13490 or KMAKEL_13500 | -
rxn08128_c0: Amylomaltase (maltopentaose) | Maltose + Maltopentaose ⇌ D-Glucose + Maltohexaose | cytosol | 2.4.1.25, 2.4.1.3 | KMAKEL_11715 or KMAKEL_13490 or KMAKEL_13500 | -
rxn08129_c0: Amylomaltase (maltohexaose) | Maltose + Maltohexaose ⇌ D-Glucose + Maltoheptaose | cytosol | 2.4.1.25, 2.4.1.3 | KMAKEL_11715 or KMAKEL_13490 or KMAKEL_13500 | -
rxn15115_c0: D-Ribose 1,5-phosphomutase | Ribose 1-phosphate ⇌ alpha-D-Ribose 5-phosphate | cytosol | 5.4.2.7, 2.7.5.6 | KMAKEL_07510 or KMAKEL_08225 | -
rxn15594_c0: R06185 | Phosphate + Dextrin → Glucose-1-phosphate + Amylose | cytosol | 2.4.1.1 | KMAKEL_06790 or KMAKEL_07480 | -

Genes: KMAKEL_07510, KMAKEL_08225, KMAKEL_06790, KMAKEL_07480, KMAKEL_11715, KMAKEL_13490, KMAKEL_13500